One subsystem of Path2Models BMID000000141441, a genome-scale metabolic model of Lactobacillus plantarum (strain ST-III): 1 reaction and 9 genes.
The model assigns no subsystems; reactions are grouped by the KEGG pathway of their KEGG reaction, so a group may be only a fragment of its pathway. Arrows are two-way because the pipeline did not curate directions.

- H(+) + malonyl-CoA(5-) + ADP + phosphate <-> acetyl-CoA(4-) + ATP + bicarbonate in the intracellular. Acetyl-CoA:carbon-dioxide ligase (ADP-forming) (EC 6.4.1.2), encoded by LPST_C0305 or LPST_C0492 or LPST_C0493 or LPST_C0494 or LPST_C0495 or LPST_C1333 or LPST_C1335 or LPST_C1336 or LPST_C1337. KEGG R00742.

Subsystem: Aflatoxin biosynthesis